One subsystem of Selaginella_moellendorffii_SEED_model (dengxiao01/model_contorl), a genome-scale metabolic model of Selaginella moellendorffii: 3 reactions and 11 genes.
The model file names no subsystems; reactions are grouped by the subsystem or pathway that their identifiers have in BiGG, VMH, KEGG or MetaCyc, so a group may be only a fragment of its pathway.

reaction | equation | compartment | EC | gene rule | PMID
RXN-9555 | H2O + Cis-vaccenoyl-ACPs <=> H+ + ACP + (11Z)-octadec-11-enoate | stroma_0 | 3.1.2.14 | 88332 or 15558 or 103466 or 444039 or 24354 or 13356 | -
FabF_d0 | CO2 + ACP + 3-oxo-cis-vaccenoyl-ACPs => Malonyl-acyl-carrierprotein- + O-(S-9Z-hexadecenoylpantetheine-4'-phosphoryl)-L-serine residue | stroma_0 | 2.3.1.179 | 230041 or 171238 or 231054 or 229853 | -
1.3.1.9-RXN | NAD + Cis-vaccenoyl-ACPs <=> NADH + H+ + a ( 2-trans-11-cis)-octadeca-2,11-dienoyl-[acyl-carrier protein] | stroma_0 | 1.3.1.9 | 148643 | -

Subsystem: cis-vaccenate biosynthesis